A KEGG organism pathway
Organism: Bacillus velezensis NAU-B3 (Prokaryotes > Bacteria > Bacilli > Bacillus)
The steps and any description are KEGG's general ones. This genome's genes are matched to them by orthology.

[Reactions]
- Geranylgeranyl diphosphate => Prephytoene diphosphate. 2 Geranylgeranyl diphosphate <=> Diphosphate + Prephytoene diphosphate (R02065, EC 2.5.1.32). Catalysed by 15-cis-phytoene synthase: yisP (BAPNAU_2702).
- Prephytoene diphosphate => 15-cis-Phytoene. Prephytoene diphosphate <=> Diphosphate + 15-cis-Phytoene (R04218, EC 2.5.1.32). Catalysed by 15-cis-phytoene synthase: yisP.
- Prephytoene diphosphate => 15-cis-Phytoene. Prephytoene diphosphate <=> all-trans-Phytoene + Diphosphate (R07270, EC 2.5.1.32). Catalysed by 15-cis-phytoene synthase: yisP.

Name of this pathway: Carotenoid biosynthesis - Bacillus velezensis NAU-B3
KEGG pathway bamb00906
Class: Metabolism > Metabolism of terpenoids and polyketides
